Alternate Carbon Metabolism in Escherichia coli str. K-12 substr. MG1655 (part 1 of 3)
Subsystem of iML1515_TGECKO (SchubertP/DeleteriousGenes), a genome-scale metabolic model of Escherichia coli str. K-12 substr. MG1655. It holds 373 reactions and 231 genes.

reaction | equation | compartment | EC | gene rule | PMID
L(+)-tartrate dehydratase | L-tartrate + 1.17851 L(+)-tartrate dehydratase subunit alpha + 0.816502 L(+)-tartrate dehydratase subunit beta → H2O + Oxaloacetate + flux forward coupling for R_TARTD | cytosol | 4.2.1.32 | ttdA [b3061] and ttdB [b3062] | -
2-methylcitrate synthase | H2O + Oxaloacetate + Propanoyl-CoA + 1.2908 2-methylcitrate synthase → 2-Methylcitrate + CoA + H+ + flux forward coupling for R_MCITS | cytosol | 2.3.3.5 | prpC [b0333] | -
2-methylcitrate dehydratase | 2-Methylcitrate + 1.58029 2-methylcitrate dehydratase → Cis-2-Methylaconitate + H2O + flux forward coupling for R_MCITD | cytosol | 4.2.1.79 | prpD [b0334] | -
2-methylisocitrate dehydratase | Cis-2-Methylaconitate + H2O + 1.66139 Aconitate hydratase B → Methylisocitrate + flux forward coupling for R_MICITDr | cytosol | 4.2.1.99 | acnB [b0118] | -
Methylisocitrate lyase | Methylisocitrate + 0.204328 2-methylisocitrate lyase → Pyruvate + Succinate + flux forward coupling for R_MCITL2 | cytosol | 4.1.3.30 | prpB [b0331] | -
2-dehydro-3-deoxy-6-phosphogalactonate aldolase (rev) | Glyceraldehyde 3-phosphate + Pyruvate + 2.79555 2-dehydro-3-deoxy-6-phosphogalactonate aldolase → 2-Dehydro-3-deoxy-D-galactonate 6-phosphate + flux reverse coupling for R_DDPGALA | cytosol | 4.1.2.21, 4.1.2.55 | dgoA [b4477] | -
2-dehydro-3-deoxy-6-phosphogalactonate aldolase | 2-Dehydro-3-deoxy-D-galactonate 6-phosphate + 2.79555 2-dehydro-3-deoxy-6-phosphogalactonate aldolase → Glyceraldehyde 3-phosphate + Pyruvate + flux forward coupling for R_DDPGALA | cytosol | 4.1.2.21, 4.1.2.55 | dgoA [b4477] | -
Tagatose-bisphosphate aldolase (rev) (iso1) | Dihydroxyacetone phosphate + Glyceraldehyde 3-phosphate + 4.64943 D-tagatose-1,6-bisphosphate aldolase subunit GatZ + 3.041 D-tagatose-1,6-bisphosphate aldolase subunit GatY → D-Tagatose 1,6-biphosphate + flux reverse coupling for R_TGBPA | cytosol | 4.1.2.40 | gatZ [b2095] and gatY [b2096] | -
Tagatose-bisphosphate aldolase (iso1) | D-Tagatose 1,6-biphosphate + 4.64943 D-tagatose-1,6-bisphosphate aldolase subunit GatZ + 3.041 D-tagatose-1,6-bisphosphate aldolase subunit GatY → Dihydroxyacetone phosphate + Glyceraldehyde 3-phosphate + flux forward coupling for R_TGBPA | cytosol | 4.1.2.40 | gatZ [b2095] and gatY [b2096] | -
Alkaline phosphatase | Dihydroxyacetone phosphate + H2O + 1.13559 Fructose-1-phosphate phosphatase YqaB → Dihydroxyacetone + Phosphate + flux forward coupling for R_ALKP | cytosol | 3.1.3.1, 3.1.3.2 | yqaB [b2690] | -
Dihydroxyacetone phosphotransferase | Dihydroxyacetone + Phosphoenolpyruvate + 0.96412 PEP-dependent dihydroxyacetone kinase, phosphoryl donor subunit DhaM + 0.424109 PEP-dependent dihydroxyacetone kinase, ADP-binding subunit DhaL + 0.716123 PEP-dependent dihydroxyacetone kinase, dihydroxyacetone-binding subunit DhaK + 0.768978 Phosphocarrier protein HPr + 2.38222 Phosphoenolpyruvate-protein phosphotransferase → Dihydroxyacetone phosphate + Pyruvate + flux forward coupling for R_DHAPT | cytosol | 2.7.1.121 | dhaM [b1198] and dhaL [b1199] and dhaK [b1200] and ptsH [b2415] and ptsI [b2416] | -
Rhamnulose-1-phosphate aldolase (rev) | Dihydroxyacetone phosphate + L-Lactaldehyde + 1.49971 Rhamnulose-1-phosphate aldolase → L-Rhamnulose 1-phosphate + flux reverse coupling for R_RMPA | cytosol | 4.1.2.19 | rhaD [b3902] | -
Rhamnulose-1-phosphate aldolase | L-Rhamnulose 1-phosphate + 1.49971 Rhamnulose-1-phosphate aldolase → Dihydroxyacetone phosphate + L-Lactaldehyde + flux forward coupling for R_RMPA | cytosol | 4.1.2.19 | rhaD [b3902] | -
Glycerol-3-phosphate dehydrogenase (NADP) (rev) | Dihydroxyacetone phosphate + H+ + NADPH + 0.308628 Glycerol-3-phosphate dehydrogenase [NAD(P)+] → Glycerol 3-phosphate + NADP+ + flux reverse coupling for R_G3PD2 | cytosol | 1.1.1.94 | gpsA [b3608] | -
Glycerol-3-phosphate dehydrogenase (NADP) | Glycerol 3-phosphate + NADP+ + 0.34292 Glycerol-3-phosphate dehydrogenase [NAD(P)+] → Dihydroxyacetone phosphate + H+ + NADPH + flux forward coupling for R_G3PD2 | cytosol | 1.1.1.94 | gpsA [b3608] | -
Tagatose-bisphosphate aldolase (rev) (iso2) | Dihydroxyacetone phosphate + Glyceraldehyde 3-phosphate + 6.07455 D-tagatose-1,6-bisphosphate aldolase subunit KbaZ + 16.1127 D-tagatose-1,6-bisphosphate aldolase subunit KbaY → D-Tagatose 1,6-biphosphate + flux reverse coupling for R_TGBPA | cytosol | 4.1.2.40 | kbaZ [b3132] and kbaY [b3137] | -
Tagatose-bisphosphate aldolase (iso2) | D-Tagatose 1,6-biphosphate + 6.07455 D-tagatose-1,6-bisphosphate aldolase subunit KbaZ + 16.1127 D-tagatose-1,6-bisphosphate aldolase subunit KbaY → Dihydroxyacetone phosphate + Glyceraldehyde 3-phosphate + flux forward coupling for R_TGBPA | cytosol | 4.1.2.40 | kbaZ [b3132] and kbaY [b3137] | -
L-fuculose 1-phosphate aldolase (rev) (iso1) | Dihydroxyacetone phosphate + L-Lactaldehyde + 1.16752 3-oxo-tetronate 4-phosphate decarboxylase → L-Fuculose 1-phosphate + flux reverse coupling for R_FCLPA | cytosol | 4.1.2.17 | ygbL [b2738] | -
L-fuculose 1-phosphate aldolase (iso1) | L-Fuculose 1-phosphate + 1.16752 3-oxo-tetronate 4-phosphate decarboxylase → Dihydroxyacetone phosphate + L-Lactaldehyde + flux forward coupling for R_FCLPA | cytosol | 4.1.2.17 | ygbL [b2738] | -
L-fuculose 1-phosphate aldolase (rev) (iso2) | Dihydroxyacetone phosphate + L-Lactaldehyde + 1.08666 L-fuculose phosphate aldolase → L-Fuculose 1-phosphate + flux reverse coupling for R_FCLPA | cytosol | 4.1.2.17 | fucA [b2800] | -
L-fuculose 1-phosphate aldolase (iso2) | L-Fuculose 1-phosphate + 1.08666 L-fuculose phosphate aldolase → Dihydroxyacetone phosphate + L-Lactaldehyde + flux forward coupling for R_FCLPA | cytosol | 4.1.2.17 | fucA [b2800] | -
Lacaldehyde reductase (S-propane-1,2-diol forming) | H+ + L-Lactaldehyde + NADH + 0.78376 Lactaldehyde reductase → (S)-Propane-1,2-diol + NAD+ + flux forward coupling for R_LCARS | cytosol | 1.1.1.77 | fucO [b2799] | -
Lacaldehyde reductase (S-propane-1,2-diol forming) (rev) | (S)-Propane-1,2-diol + NAD+ + 0.78376 Lactaldehyde reductase → H+ + L-Lactaldehyde + NADH + flux reverse coupling for R_LCARS | cytosol | 1.1.1.77 | fucO [b2799] | -
Lactaldehyde dehydrogenase | H2O + L-Lactaldehyde + NAD+ + 1.26351 Lactaldehyde dehydrogenase → 2 H+ + L-Lactate + NADH + flux forward coupling for R_LCADi | cytosol | 1.2.1.22 | aldA [b1415] | -
Lacaldehyde reductase (S-propane-1,2-diol forming) | H+ + L-Lactaldehyde + NADPH + 0.870704 Aldehyde reductase YahK → (S)-Propane-1,2-diol + NADP+ + flux forward coupling for R_LCARSyi | cytosol | - | yahK [b0325] | -
2-keto-3-deoxy-L-rhamnonate aldolase (rev) | L-Lactaldehyde + Pyruvate + 0.130571 2-keto-3-deoxy-L-rhamnonate aldolase → 2-dehydro-3-deoxy-L-rhamnonate + flux reverse coupling for R_LKDRA | cytosol | - | yfaU [b2245] | -
2-keto-3-deoxy-L-rhamnonate aldolase | 2-dehydro-3-deoxy-L-rhamnonate + 0.130571 2-keto-3-deoxy-L-rhamnonate aldolase → L-Lactaldehyde + Pyruvate + flux forward coupling for R_LKDRA | cytosol | - | yfaU [b2245] | -
Methylisocitrate lyase (rev) | Pyruvate + Succinate + 0.204328 2-methylisocitrate lyase → Methylisocitrate + flux reverse coupling for R_MCITL2 | cytosol | 4.1.3.30 | prpB [b0331] | -
2-methylisocitrate dehydratase (rev) | Methylisocitrate + 1.66139 Aconitate hydratase B → Cis-2-Methylaconitate + H2O + flux reverse coupling for R_MICITDr | cytosol | 4.2.1.99 | acnB [b0118] | -
2-dehydro-3-deoxy-D-arabinonate Aldolase (rev) (iso1) | Glycolaldehyde + Pyruvate + 9.45143 Putative 2-dehydro-3-deoxy-D-gluconate aldolase YagE → 2-dehydro-3-deoxy-D-arabinonate + flux reverse coupling for R_2DDARAA | cytosol | - | yagE [b0268] | -
2-dehydro-3-deoxy-D-arabinonate Aldolase (iso1) | 2-dehydro-3-deoxy-D-arabinonate + 10.5016 Putative 2-dehydro-3-deoxy-D-gluconate aldolase YagE → Glycolaldehyde + Pyruvate + flux forward coupling for R_2DDARAA | cytosol | - | yagE [b0268] | -
2-dehydro-3-deoxy-D-arabinonate Aldolase (rev) (iso2) | Glycolaldehyde + Pyruvate + 16.5928 Probable 2-dehydro-3-deoxy-D-pentonate aldolase YjhH → 2-dehydro-3-deoxy-D-arabinonate + flux reverse coupling for R_2DDARAA | cytosol | - | yjhH [b4298] | -
2-dehydro-3-deoxy-D-arabinonate Aldolase (iso2) | 2-dehydro-3-deoxy-D-arabinonate + 16.5928 Probable 2-dehydro-3-deoxy-D-pentonate aldolase YjhH → Glycolaldehyde + Pyruvate + flux forward coupling for R_2DDARAA | cytosol | - | yjhH [b4298] | -
D-xylonate dehydratase (rev) (iso1) | 2-dehydro-3-deoxy-D-arabinonate + H2O + 2.192 D-xylonate dehydratase YagF → D-Xylonate + flux reverse coupling for R_DXYLTD | cytosol | - | yagF [b0269] | -
D-xylonate dehydratase (iso1) | D-Xylonate + 2.192 D-xylonate dehydratase YagF → 2-dehydro-3-deoxy-D-arabinonate + H2O + flux forward coupling for R_DXYLTD | cytosol | - | yagF [b0269] | -
D-xylonate dehydratase (rev) (iso2) | 2-dehydro-3-deoxy-D-arabinonate + H2O + 3.33205 D-xylonate dehydratase YjhG → D-Xylonate + flux reverse coupling for R_DXYLTD | cytosol | - | yjhG [b4297] | -
D-xylonate dehydratase (iso2) | D-Xylonate + 3.33205 D-xylonate dehydratase YjhG → 2-dehydro-3-deoxy-D-arabinonate + H2O + flux forward coupling for R_DXYLTD | cytosol | - | yjhG [b4297] | -
L-rhamnonate dehydratase (rev) | H2O + 2-dehydro-3-deoxy-L-rhamnonate + 4.33486 L-rhamnonate dehydratase → L-rhamnonate + flux reverse coupling for R_RHMND | cytosol | - | rhmD [b2247] | -
L-rhamnonate dehydratase | L-rhamnonate + 4.33486 L-rhamnonate dehydratase → H2O + 2-dehydro-3-deoxy-L-rhamnonate + flux forward coupling for R_RHMND | cytosol | - | rhmD [b2247] | -
Glycerol-3-phosphatase (iso1) | Glycerol 3-phosphate + H2O + 0.619761 Ribonucleotide monophosphatase NagD → Glycerol + Phosphate + flux forward coupling for R_G3PT | cytosol | 3.1.3.2, 3.1.3.21 | umpH [b0675] | -
Glycerol kinase | ATP + Glycerol + 0.161962 Glycerol kinase → ADP + Glycerol 3-phosphate + H+ + flux forward coupling for R_GLYK | cytosol | 2.7.1.30 | glpK [b3926] | -
Glycerol-3-phosphatase (iso2) | Glycerol 3-phosphate + H2O + 0.356767 Sugar phosphatase YbiV → Glycerol + Phosphate + flux forward coupling for R_G3PT | cytosol | 3.1.3.2, 3.1.3.21 | ybiV [b0822] | -
Glycerol dehydrogenase | Glycerol + NAD+ + 0.531094 Glycerol dehydrogenase → Dihydroxyacetone + H+ + NADH + flux forward coupling for R_GLYCDx | cytosol | 1.1.1.6 | gldA [b3945] | -
Alcohol dehydrogenase (glycerol) (rev) (iso1) | Glycerol + NAD+ + 0.806754 Bifunctional aldehyde-alcohol dehydrogenase AdhE → D-Glyceraldehyde + H+ + NADH + flux reverse coupling for R_ALCD19 | cytosol | 1.1.1.21, 1.1.1.72 | adhE [b1241] | -
Alcohol dehydrogenase (glycerol) (iso1) | D-Glyceraldehyde + H+ + NADH + 0.806754 Bifunctional aldehyde-alcohol dehydrogenase AdhE → Glycerol + NAD+ + flux forward coupling for R_ALCD19 | cytosol | 1.1.1.21, 1.1.1.72 | adhE [b1241] | -
Alcohol dehydrogenase (glycerol) (rev) (iso2) | Glycerol + NAD+ + 0.344098 Alcohol dehydrogenase, propanol-preferring → D-Glyceraldehyde + H+ + NADH + flux reverse coupling for R_ALCD19 | cytosol | 1.1.1.21, 1.1.1.72 | adhP [b1478] | -
Alcohol dehydrogenase (glycerol) (iso2) | D-Glyceraldehyde + H+ + NADH + 0.344098 Alcohol dehydrogenase, propanol-preferring → Glycerol + NAD+ + flux forward coupling for R_ALCD19 | cytosol | 1.1.1.21, 1.1.1.72 | adhP [b1478] | -
Propanoyl-CoA: succinate CoA-transferase | Propanoyl-CoA + Succinate + 0.451723 Propanoyl-CoA:succinate CoA transferase → Propionate (n-C3:0) + Succinyl-CoA + flux forward coupling for R_PPCSCT | cytosol | 2.8.3.1 | scpC [b2920] | -
Propionate kinase (rev) | ATP + Propionate (n-C3:0) + 0.125688 Propionate kinase → ADP + Propanoyl phosphate + flux reverse coupling for R_PPAKr | cytosol | 2.7.2.15 | tdcD [b3115] | -
Propionate kinase | ADP + Propanoyl phosphate + 0.125688 Propionate kinase → ATP + Propionate (n-C3:0) + flux forward coupling for R_PPAKr | cytosol | 2.7.2.15 | tdcD [b3115] | -
Acetate-CoA ligase (ADP-forming) (iso1) | ATP + CoA + Propionate (n-C3:0) + 20.3112 Propionate--CoA ligase → ADP + Phosphate + Propanoyl-CoA + flux forward coupling for R_ACCOAL | cytosol | 6.2.1.13 | prpE [b0335] | -
Phosphate acetyltransferase | Phosphate + Propanoyl-CoA + 1.07495 Phosphate acetyltransferase → CoA + Propanoyl phosphate + flux forward coupling for R_PTA2 | cytosol | 2.3.1.222, 2.3.1.8 | pta [b2297] | -
Propanoyl-CoA:NADP+ 2-oxidoreductase | NADP+ + Propanoyl-CoA + 3.84438 Probable acrylyl-CoA reductase AcuI → H+ + NADPH + Propenoyl-CoA + flux forward coupling for R_PCNO | cytosol | 1.3.1.-, 1.3.1.84 | yhdH [b3253] | -
Propanoyl-CoA:NADP+ 2-oxidoreductase (rev) | H+ + NADPH + Propenoyl-CoA + 3.84438 Probable acrylyl-CoA reductase AcuI → NADP+ + Propanoyl-CoA + flux reverse coupling for R_PCNO | cytosol | 1.3.1.-, 1.3.1.84 | yhdH [b3253] | -
Acetate-CoA ligase (ADP-forming) (iso2) | ATP + CoA + Propionate (n-C3:0) + 0.619211 Acetyl-coenzyme A synthetase → ADP + Phosphate + Propanoyl-CoA + flux forward coupling for R_ACCOAL | cytosol | 6.2.1.13 | acs [b4069] | -
Methylmalonyl-CoA mutase | Succinyl-CoA + 1.07142 Methylmalonyl-CoA mutase → (S)-Methylmalonyl-CoA + flux forward coupling for R_MMM | cytosol | - | scpA [b2917] | -
Methylmalonyl-CoA decarboxylase | H+ + (S)-Methylmalonyl-CoA + 1.12722 Methylmalonyl-CoA decarboxylase → CO2 + Propanoyl-CoA + flux forward coupling for R_MMCD | cytosol | 4.1.1.41, 4.1.1.9 | scpB [b2919] | -
B-galactosidase | H2O + Lactose + 3.17874 Beta-galactosidase → D-Galactose + D-Glucose + flux forward coupling for R_LACZ | cytosol | 3.2.1.108, 3.2.1.23 | lacZ [b0344] | -
Galactokinase | ATP + D-Galactose + 6.48727 Galactokinase → ADP + Alpha-D-Galactose 1-phosphate + H+ + flux forward coupling for R_GALKr | cytosol | 2.7.1.6 | galK [b0757] | -
UDPglucose--hexose-1-phosphate uridylyltransferase | Alpha-D-Galactose 1-phosphate + UDPglucose + 3.59718 Galactose-1-phosphate uridylyltransferase → D-Glucose 1-phosphate + UDPgalactose + flux forward coupling for R_UGLT | cytosol | 2.7.7.12 | galT [b0758] | -
UDPglucose--hexose-1-phosphate uridylyltransferase (rev) | D-Glucose 1-phosphate + UDPgalactose + 3.59718 Galactose-1-phosphate uridylyltransferase → Alpha-D-Galactose 1-phosphate + UDPglucose + flux reverse coupling for R_UGLT | cytosol | 2.7.7.12 | galT [b0758] | -
Galactokinase (rev) | ADP + Alpha-D-Galactose 1-phosphate + H+ + 6.48727 Galactokinase → ATP + D-Galactose + flux reverse coupling for R_GALKr | cytosol | 2.7.1.6 | galK [b0757] | -
UDPglucose 4-epimerase | UDPglucose + 0.363922 UDP-glucose 4-epimerase → UDPgalactose + flux forward coupling for R_UDPG4E | cytosol | 5.1.3.2 | galE [b0759] | -
UDPglucose 4-epimerase (rev) | UDPgalactose + 0.363922 UDP-glucose 4-epimerase → UDPglucose + flux reverse coupling for R_UDPG4E | cytosol | 5.1.3.2 | galE [b0759] | -
Alpha,alpha-trehalose-phosphate synthase (UDP-forming) | D-Glucose 6-phosphate + UDPglucose + 6.39963 Trehalose-6-phosphate synthase → H+ + Alpha,alpha'-Trehalose 6-phosphate + UDP + flux forward coupling for R_TRE6PS | cytosol | 2.4.1.15 | otsA [b1896] | -
Trehalose-6-phosphate hydrolase | H2O + Alpha,alpha'-Trehalose 6-phosphate + 2.05276 Trehalose-6-phosphate hydrolase → D-Glucose 6-phosphate + D-Glucose + flux forward coupling for R_TRE6PH | cytosol | 3.2.1.122, 3.2.1.93 | treC [b4239] | -
Fructoselysine phosphate deglycase (rev) | D-Glucose 6-phosphate + L-Lysine + 3.72907 Fructoselysine 6-phosphate deglycase → Fructoselysine Phosphate + H2O + flux reverse coupling for R_FRULYSDG | cytosol | - | frlB [b3371] | -
Fructoselysine phosphate deglycase | Fructoselysine Phosphate + H2O + 3.72907 Fructoselysine 6-phosphate deglycase → D-Glucose 6-phosphate + L-Lysine + flux forward coupling for R_FRULYSDG | cytosol | - | frlB [b3371] | -
Phosphoglucomutase (rev) (iso1) | D-Glucose 6-phosphate + 1.17867 Phosphoglucomutase → D-Glucose 1-phosphate + flux reverse coupling for R_PGMT | cytosol | 5.4.2.2, 5.4.2.5, 5.4.2.8 | pgm [b0688] | -
Maltodextrin phosphorylase (maltoheptaose) (rev) | D-Glucose 1-phosphate + Maltohexaose + 4.11538 Maltodextrin phosphorylase → Maltoheptaose + Phosphate + flux reverse coupling for R_MLTP3 | cytosol | 2.4.1.1 | malP [b3417] | -
Maltodextrin phosphorylase (maltoheptaose) | Maltoheptaose + Phosphate + 4.11538 Maltodextrin phosphorylase → D-Glucose 1-phosphate + Maltohexaose + flux forward coupling for R_MLTP3 | cytosol | 2.4.1.1 | malP [b3417] | -
Maltodextrin phosphorylase (maltohexaose) (rev) | D-Glucose 1-phosphate + Maltopentaose + 4.11538 Maltodextrin phosphorylase → Maltohexaose + Phosphate + flux reverse coupling for R_MLTP2 | cytosol | 2.4.1.1 | malP [b3417] | -
Maltodextrin phosphorylase (maltohexaose) | Maltohexaose + Phosphate + 4.11538 Maltodextrin phosphorylase → D-Glucose 1-phosphate + Maltopentaose + flux forward coupling for R_MLTP2 | cytosol | 2.4.1.1 | malP [b3417] | -
Maltodextrin phosphorylase (maltopentaose) (rev) | D-Glucose 1-phosphate + Maltotetraose + 4.11538 Maltodextrin phosphorylase → Maltopentaose + Phosphate + flux reverse coupling for R_MLTP1 | cytosol | 2.4.1.1 | malP [b3417] | -
Maltodextrin glucosidase (maltopentaose) | H2O + Maltopentaose + 0.801976 Maltodextrin glucosidase → D-Glucose + Maltotetraose + flux forward coupling for R_MLTG3 | cytosol | 3.2.1.20, 3.2.1.74 | malZ [b0403] | -
Xylose isomerase | D-Glucose + 7.78654 Xylose isomerase → D-Fructose + flux forward coupling for R_XYLI2 | cytosol | 5.3.1.5 | xylA [b3565] | -
Hexokinase (D-fructose:ATP) | ATP + D-Fructose + 2.28436 Fructokinase → ADP + D-Fructose 6-phosphate + H+ + flux forward coupling for R_HEX7 | cytosol | 2.7.1.1, 2.7.1.4 | mak [b0394] | -
Mannose-6-phosphate isomerase (rev) | D-Fructose 6-phosphate + 1.7557 Mannose-6-phosphate isomerase → D-Mannose 6-phosphate + flux reverse coupling for R_MAN6PI | cytosol | 5.3.1.8 | manA [b1613] | -
Mannose-6-phosphate isomerase | D-Mannose 6-phosphate + 1.7557 Mannose-6-phosphate isomerase → D-Fructose 6-phosphate + flux forward coupling for R_MAN6PI | cytosol | 5.3.1.8 | manA [b1613] | -
Sorbitol-6-phosphate dehydrogenase (rev) | D-Fructose 6-phosphate + H+ + NADH + 2.14894 Sorbitol-6-phosphate 2-dehydrogenase → NAD+ + D-Sorbitol 6-phosphate + flux reverse coupling for R_SBTPD | cytosol | 1.1.1.140 | srlD [b2705] | -
Sorbitol-6-phosphate dehydrogenase | NAD+ + D-Sorbitol 6-phosphate + 2.14894 Sorbitol-6-phosphate 2-dehydrogenase → D-Fructose 6-phosphate + H+ + NADH + flux forward coupling for R_SBTPD | cytosol | 1.1.1.140 | srlD [b2705] | -
Mannitol-1-phosphate 5-dehydrogenase (rev) | D-Fructose 6-phosphate + H+ + NADH + 1.61886 Mannitol-1-phosphate 5-dehydrogenase → D-Mannitol 1-phosphate + NAD+ + flux reverse coupling for R_M1PD | cytosol | 1.1.1.17 | mtlD [b3600] | -
Mannitol-1-phosphate 5-dehydrogenase | D-Mannitol 1-phosphate + NAD+ + 1.61886 Mannitol-1-phosphate 5-dehydrogenase → D-Fructose 6-phosphate + H+ + NADH + flux forward coupling for R_M1PD | cytosol | 1.1.1.17 | mtlD [b3600] | -
Allulose 6-phosphate epimerase (rev) | D-Fructose 6-phosphate + 1.2425 D-allulose-6-phosphate 3-epimerase → Allulose 6-phosphate + flux reverse coupling for R_ALLULPE | cytosol | 5.1.3.- | alsE [b4085] | -
Allulose 6-phosphate epimerase | Allulose 6-phosphate + 1.2425 D-allulose-6-phosphate 3-epimerase → D-Fructose 6-phosphate + flux forward coupling for R_ALLULPE | cytosol | 5.1.3.- | alsE [b4085] | -
D-fructose 6-phosphate phosphatase (iso1) | D-Fructose 6-phosphate + H2O + 0.73388 Sugar phosphatase YbiV → D-Fructose + Phosphate + flux forward coupling for R_F6PP | cytosol | - | ybiV [b0822] | -
Xylose isomerase (rev) | D-Fructose + 7.78654 Xylose isomerase → D-Glucose + flux reverse coupling for R_XYLI2 | cytosol | 5.3.1.5 | xylA [b3565] | -
D-glucose O-acetyltransferase | Acetyl-CoA + D-Glucose + 1.32124 Maltose O-acetyltransferase → 6-Acetyl-D-glucose + CoA + flux forward coupling for R_GLCATr | cytosol | 2.3.1.79 | maa [b0459] | -
D-glucose O-acetyltransferase (rev) | 6-Acetyl-D-glucose + CoA + 1.32124 Maltose O-acetyltransferase → Acetyl-CoA + D-Glucose + flux reverse coupling for R_GLCATr | cytosol | 2.3.1.79 | maa [b0459] | -
Acetyl-CoA:butyrate-CoA transferase | Acetyl-CoA + Butyrate (n-C4:0) + 1.49167 Acetate CoA-transferase subunit alpha + 1.45578 Acetate CoA-transferase subunit beta → Acetate + Butanoyl-CoA + flux forward coupling for R_BUTCT | cytosol | 2.8.3.8 | atoD [b2221] and atoA [b2222] | -
Maltose O-acetyltransferase | Acetyl-CoA + Maltose + 0.988266 Maltose O-acetyltransferase → Acetyl-maltose + CoA + flux forward coupling for R_MALTATr | cytosol | 2.3.1.79 | maa [b0459] | -
Maltose O-acetyltransferase (rev) | Acetyl-maltose + CoA + 0.988266 Maltose O-acetyltransferase → Acetyl-CoA + Maltose + flux reverse coupling for R_MALTATr | cytosol | 2.3.1.79 | maa [b0459] | -
Acetyl-CoA:hexanoate-CoA transferase | Acetyl-CoA + Hexanoate (n-C6:0) + 1.49167 Acetate CoA-transferase subunit alpha + 1.45578 Acetate CoA-transferase subunit beta → Acetate + Hexanoyl-CoA (n-C6:0CoA) + flux forward coupling for R_HXCT | cytosol | 2.8.3.8 | atoD [b2221] and atoA [b2222] | -
Acetyl-CoA:acetoacetyl-CoA transferase (iso1) | Acetoacetate + Acetyl-CoA + 1.29469 Acetate CoA-transferase YdiF → Acetoacetyl-CoA + Acetate + flux forward coupling for R_ACACCT | cytosol | 2.8.3.8, 2.8.3.9 | ydiF [b1694] | -
Acetyl-CoA:acetoacetyl-CoA transferase (iso2) | Acetoacetate + Acetyl-CoA + 0.848426 Acetate CoA-transferase subunit alpha + 0.828014 Acetate CoA-transferase subunit beta → Acetoacetyl-CoA + Acetate + flux forward coupling for R_ACACCT | cytosol | 2.8.3.8, 2.8.3.9 | atoD [b2221] and atoA [b2222] | -
Amylomaltase (maltopentaose) | Maltose + Maltopentaose + 0.190388 4-alpha-glucanotransferase → D-Glucose + Maltohexaose + flux forward coupling for R_AMALT3 | cytosol | 2.4.1.25 | malQ [b3416] | -
Maltodextrin glucosidase (maltohexaose) | H2O + Maltohexaose + 0.801976 Maltodextrin glucosidase → D-Glucose + Maltopentaose + flux forward coupling for R_MLTG4 | cytosol | 3.2.1.20 | malZ [b0403] | -
Maltodextrin phosphorylase (maltopentaose) | Maltopentaose + Phosphate + 4.11538 Maltodextrin phosphorylase → D-Glucose 1-phosphate + Maltotetraose + flux forward coupling for R_MLTP1 | cytosol | 2.4.1.1 | malP [b3417] | -
Phosphoglucomutase (iso1) | D-Glucose 1-phosphate + 1.17867 Phosphoglucomutase → D-Glucose 6-phosphate + flux forward coupling for R_PGMT | cytosol | 5.4.2.2, 5.4.2.5, 5.4.2.8 | pgm [b0688] | -
Phosphoglucomutase (rev) (iso2) | D-Glucose 6-phosphate + 0.859993 Beta-phosphoglucomutase → D-Glucose 1-phosphate + flux reverse coupling for R_PGMT | cytosol | 5.4.2.2, 5.4.2.5, 5.4.2.8 | ycjU [b1317] | -
Phosphoglucomutase (iso2) | D-Glucose 1-phosphate + 0.859993 Beta-phosphoglucomutase → D-Glucose 6-phosphate + flux forward coupling for R_PGMT | cytosol | 5.4.2.2, 5.4.2.5, 5.4.2.8 | ycjU [b1317] | -
Phosphoglucomutase (rev) (iso3) | D-Glucose 6-phosphate + 1.84239 Fructose-1-phosphate phosphatase YqaB → D-Glucose 1-phosphate + flux reverse coupling for R_PGMT | cytosol | 5.4.2.2, 5.4.2.5, 5.4.2.8 | yqaB [b2690] | -
Phosphoglucomutase (iso3) | D-Glucose 1-phosphate + 1.84239 Fructose-1-phosphate phosphatase YqaB → D-Glucose 6-phosphate + flux forward coupling for R_PGMT | cytosol | 5.4.2.2, 5.4.2.5, 5.4.2.8 | yqaB [b2690] | -
Maltodextrin glucosidase (maltotetraose) | H2O + Maltotetraose + 8.91381 Maltodextrin glucosidase → D-Glucose + Maltotriose + flux forward coupling for R_MLTG2 | cytosol | - | malZ [b0403] | -
Maltodextrin glucosidase (maltotriose) | H2O + Maltotriose + 2.42239 Maltodextrin glucosidase → D-Glucose + Maltose + flux forward coupling for R_MLTG1 | cytosol | 3.2.1.20 | malZ [b0403] | -
Amylomaltase (maltotriose) | Maltose + Maltotriose + 4.62735 4-alpha-glucanotransferase → D-Glucose + Maltotetraose + flux forward coupling for R_AMALT1 | cytosol | 2.4.1.25 | malQ [b3416] | -
Amylomaltase (maltotetraose) | Maltose + Maltotetraose + 0.190388 4-alpha-glucanotransferase → D-Glucose + Maltopentaose + flux forward coupling for R_AMALT2 | cytosol | 2.4.1.25 | malQ [b3416] | -
Amylomaltase (maltohexaose) | Maltose + Maltohexaose + 0.190388 4-alpha-glucanotransferase → D-Glucose + Maltoheptaose + flux forward coupling for R_AMALT4 | cytosol | 2.4.1.25 | malQ [b3416] | -
Maltodextrin glucosidase (maltoheptaose) | H2O + Maltoheptaose + 0.801976 Maltodextrin glucosidase → D-Glucose + Maltohexaose + flux forward coupling for R_MLTG5 | cytosol | 3.2.1.20 | malZ [b0403] | -
D-fructose 6-phosphate phosphatase (iso2) | D-Fructose 6-phosphate + H2O + 2.33551 Hexitol phosphatase A → D-Fructose + Phosphate + flux forward coupling for R_F6PP | cytosol | - | hxpA [b2293] | -
D-fructose 6-phosphate phosphatase (iso3) | D-Fructose 6-phosphate + H2O + 1.48501 Fructose-1-phosphate phosphatase YqaB → D-Fructose + Phosphate + flux forward coupling for R_F6PP | cytosol | - | yqaB [b2690] | -
D-fructose 6-phosphate phosphatase (iso4) | D-Fructose 6-phosphate + H2O + 0.535919 Sugar phosphatase YidA → D-Fructose + Phosphate + flux forward coupling for R_F6PP | cytosol | - | yidA [b3697] | -
D-fructose 6-phosphate phosphatase (iso5) | D-Fructose 6-phosphate + H2O + 0.612433 Pyridoxal phosphate phosphatase YigL → D-Fructose + Phosphate + flux forward coupling for R_F6PP | cytosol | - | yigL [b3826] | -
Allose 6-phosphate isomerase (rev) | Allulose 6-phosphate + 0.133401 Ribose-5-phosphate isomerase B → D-Allose 6-phosphate + flux reverse coupling for R_ALLPI | cytosol | 5.3.1.6 | rpiB [b4090] | -
Allose 6-phosphate isomerase | D-Allose 6-phosphate + 0.133401 Ribose-5-phosphate isomerase B → Allulose 6-phosphate + flux forward coupling for R_ALLPI | cytosol | 5.3.1.6 | rpiB [b4090] | -
Phosphomannomutase (rev) | D-Mannose 6-phosphate + 0.632231 Phosphomannomutase → D-Mannose 1-phosphate + flux reverse coupling for R_PMANM | cytosol | 5.4.2.8 | cpsG [b2048] | -
Phosphomannomutase | D-Mannose 1-phosphate + 0.632231 Phosphomannomutase → D-Mannose 6-phosphate + flux forward coupling for R_PMANM | cytosol | 5.4.2.8 | cpsG [b2048] | -
Mannose 6-phosphate phosphatase (iso1) | H2O + D-Mannose 6-phosphate + 0.480659 Sugar phosphatase YbiV → D-Mannose + Phosphate + flux forward coupling for R_MN6PP | cytosol | - | ybiV [b0822] | -
Hexokinase (D-mannose:ATP) | ATP + D-Mannose → ADP + H+ + D-Mannose 6-phosphate + flux forward coupling for R_HEX4 | cytosol | 2.7.1.1, 2.7.1.7 | - | -
Mannose 6-phosphate phosphatase (iso2) | H2O + D-Mannose 6-phosphate + 1.6246 Hexitol phosphatase B → D-Mannose + Phosphate + flux forward coupling for R_MN6PP | cytosol | - | hxpB [b1727] | -
Mannose 6-phosphate phosphatase (iso3) | H2O + D-Mannose 6-phosphate + 0.351058 Sugar phosphatase YidA → D-Mannose + Phosphate + flux forward coupling for R_MN6PP | cytosol | - | yidA [b3697] | -
Mannose 6-phosphate phosphatase (iso4) | H2O + D-Mannose 6-phosphate + 0.401002 Pyridoxal phosphate phosphatase YigL → D-Mannose + Phosphate + flux forward coupling for R_MN6PP | cytosol | - | yigL [b3826] | -
Trehalose-phosphatase | H2O + Alpha,alpha'-Trehalose 6-phosphate + 1.02786 Trehalose-6-phosphate phosphatase → Phosphate + Trehalose + flux forward coupling for R_TRE6PP | cytosol | 3.1.3.12 | otsB [b1897] | -
Alpha,alpha-trehalase | H2O + Trehalose + 2.68451 Cytoplasmic trehalase → 2 D-Glucose + flux forward coupling for R_TREH | cytosol | 3.2.1.28 | treF [b3519] | -
Aldehyde dehydrogenase (butanal, NAD) | Butanal + H2O + NAD+ → Butyrate (n-C4:0) + 2 H+ + NADH + flux forward coupling for R_ALDD4 | cytosol | - | - | -
Cinnamate dioxygenase | Trans-Cinnamate + H+ + NADH + O2 + 2.44585 3-phenylpropionate/cinnamic acid dioxygenase subunit alpha + 0.98482 3-phenylpropionate/cinnamic acid dioxygenase subunit beta + 0.542156 3-phenylpropionate/cinnamic acid dioxygenase ferredoxin subunit + 2.10459 3-phenylpropionate/cinnamic acid dioxygenase ferredoxin--NAD(+) reductase component → Cis-3-(3-carboxyethenyl)-3,5-cyclohexadiene-1,2-diol + NAD+ + flux forward coupling for R_CINNDO | cytosol | 1.14.12.19 | hcaE [b2538] and hcaF [b2539] and hcaC [b2540] and hcaD [b2542] | -